Cell Wall/Membrane/Envelope Metabolism in an organism or community that the file does not name
Subsystem of SRR9205539.asm1 (Gibbons-Lab/2021_microbiome_course_data), a genome-scale metabolic model of an organism or community that the file does not name. It holds 3 reactions and 3 genes.
The model file names no subsystems; reactions are grouped by the subsystem or pathway that their identifiers have in BiGG, VMH, KEGG or MetaCyc, so a group may be only a fragment of its pathway.

- H2O + 1D-myo-Inositol 1-phosphate => Myo-Inositol + Phosphate in the cytosol. Myo-inositol 1-phosphatase, encoded by k141_9_34.
- Phosphoenolpyruvate + UDP-N-acetyl-D-glucosamine => Phosphate + UDP-N-acetyl-3-O-(1-carboxyvinyl)-D-glucosamine in the cytosol. UDP-N-acetylglucosamine 1-carboxyvinyltransferase, encoded by k141_61_99.
- Undecaprenyl-diphospho-N-acetylmuramoyl-L-alanyl-gamma-D-glutamyl-L-lysyl-D-alanyl-D-alanine + UDP-N-acetyl-D-glucosamine <=> Undecaprenyl-diphospho-N-acetylmuramoyl-(N-acetylglucosamine)-L-alanyl-gamma-D-glutamyl-L-lysyl-D-alanyl-D-alanine + UDP + H+ in the cytosol. UDP-N-acetylglucosamine-N-acetylmuramyl-(pentapeptide)pyrophosphoryl-undecaprenol N-acetylglucosamine transferase, encoded by k141_63_188.